One subsystem of Oscillatoria-nigro-viridis (paromita98/RECONSTRUCTION-OF-GENOME-SCALE-METABOLIC-MODEL), a genome-scale metabolic model of an organism or community that the file does not name: 3 reactions and 2 genes.

reaction | equation | compartment | EC | gene rule | PMID
L-Glutamate:L-cysteine gamma-ligase (ADP-forming) | ATP + L-Glutamate + L-Cysteine => Phosphate + H+ + ADP + gamma-Glutamylcysteine | cytosol | 6.3.2.2 | NC_019729_1_5550364_5551500 | -
S-Adenosyl-L-methionine:Nalpha,Nalpha-dimethyl-L-histidine Nalpha-methyltransferase | H+ + S-Adenosyl-homocysteine + Hercynine => S-Adenosyl-L-methionine + Nalpha,Nalpha-Dimethyl-L-histidine | cytosol | 2.1.1.44 | NC_019729_1_6763789_6764691 | -
S-adenosyl-L-methionine:L-histidine Nalpha-methyltransferase | 3 S-Adenosyl-L-methionine + L-Histidine <=> 3 H+ + 3 S-Adenosyl-homocysteine + Hercynine | cytosol | 2.1.1.44 | NC_019729_1_6763789_6764691 | -

Subsystem: ergothioneine biosynthesis I (bacteria)